# Integrated stress response (ISR) signaling pathway - Psychrobacter sp. P2G3
KEGG pathway pspg04156
Organism: Psychrobacter sp. P2G3 (Prokaryotes > Bacteria > other Gammaproteobacteria > Psychrobacter)
Genes are placed on KEGG's reference pathway by orthology. The organism may not use every step.
Class: Cellular Processes > Cell growth and death

Genes
- AK823_11005: heat-shock protein Hsp90 [K04079]
- AK823_00395: tRNA-Met [K14230]
- AK823_02120: tRNA-Met [K14230]
- AK823_05585: tRNA-Met [K14230]
- dnaK (AK823_13500): molecular chaperone DnaK [K04043]
- groEL (AK823_03195): molecular chaperone GroEL [K04077; EC 5.6.1.7]
